Pantothenate and CoA biosynthesis in Chlamydomonas reinhardtii
Subsystem of PlantSEED_Cre_mdl_imported_SEED_model (Fxe/biomodels), a genome-scale metabolic model of Chlamydomonas reinhardtii. It holds 9 reactions and 16 genes.
The model file names no subsystems; reactions are grouped by the subsystem or pathway that their identifiers have in BiGG, VMH, KEGG or MetaCyc, so a group may be only a fragment of its pathway.

reaction | equation | compartment | EC | gene rule | PMID
rxn00100_x0: ATP:dephospho-CoA 3'-phosphotransferase | ATP + Dephospho-CoA => CoA + ADP + H+ | peroxisome_0 | 2.7.1.24 | Cre13.g586250.t1.2 or Cre10.g436150.t1.1 or Cre13.g586250.t1.2_CDS or Cre10.g436150.t1.1_CDS | -
rxn00912_c0: 5 10 Methylenetetrahydrofolate 3 methyl 2 oxobutanoate hydroxymethyltransferase | 3-Methyl-2-oxobutanoate + H2O + 5-10-Methylenetetrahydrofolate <=> Tetrahydrofolate + 2-Dehydropantoate | cytosol_0 | 2.1.2.11 | Cre12.g508550.t1.1 or Cre12.g508550.t1.1_CDS | -
rxn01790_c0: Pantoate NADP plus 2 oxidoreductase | NADP + Pantoate <=> 2-Dehydropantoate + H+ + NADPH | cytosol_0 | 1.1.1.169 | Cre03.g163350.t1.2 or Cre03.g163350.t1.2_CDS | -
rxn00912_m0: 5 10 Methylenetetrahydrofolate 3 methyl 2 oxobutanoate hydroxymethyltransferase m0 | 3-Methyl-2-oxobutanoate + H2O + 5-10-Methylenetetrahydrofolate <=> 2-Dehydropantoate + Tetrahydrofolate | mitochondria_0 | 2.1.2.11 | Cre12.g508550.t1.1_CDS or Cre12.g508550.t1.1 | -
rxn12510_c0: ATP:pantothenate 4'-phosphotransferase | PAN + ATP => 4-phosphopantothenate + ADP + H+ | cytosol_0 | 2.7.1.33 | Cre13.g572500.t1.2 or Cre13.g591400.t1.1_CDS or Cre13.g591400.t1.1 or Cre13.g572500.t1.2_CDS | -
rxn09177_c0: 4 Phosphopantothenate L cysteine ligase | L-Cysteine + CTP + 4-phosphopantothenate => 2 H+ + (R)-4'-Phosphopantothenoyl-L-cysteine + PPi + CMP | cytosol_0 | 6.3.2.5 | Cre01.g048050.t1.2_CDS or Cre01.g048050.t1.2 | -
rxn02341_c0: N-[(R)-4'-Phosphopantothenoyl]-L-cysteine carboxy-lyase | H+ + (R)-4'-Phosphopantothenoyl-L-cysteine => Phosphopantetheine + CO2 | cytosol_0 | 4.1.1.36 | Cre10.g423450.t1.2_CDS or Cre10.g423450.t1.2 | -
rxn02175_c0: ATP:pantetheine-4'-phosphate adenylyltransferase | ATP + Phosphopantetheine <=> PPi + Dephospho-CoA | cytosol_0 | 2.7.7.3 | unknown gene | -
rxn00100_c0: ATP:dephospho-CoA 3'-phosphotransferase | ATP + Dephospho-CoA => CoA + ADP + H+ | cytosol_0 | 2.7.1.24 | Cre13.g586250.t1.2 or Cre10.g436150.t1.1 or Cre13.g586250.t1.2_CDS or Cre10.g436150.t1.1_CDS | -

Genes: Cre13.g586250.t1.2, Cre10.g436150.t1.1, Cre13.g586250.t1.2_CDS, Cre10.g436150.t1.1_CDS, Cre12.g508550.t1.1, Cre12.g508550.t1.1_CDS, Cre03.g163350.t1.2, Cre03.g163350.t1.2_CDS, Cre10.g423450.t1.2_CDS, Cre10.g423450.t1.2, Cre01.g048050.t1.2_CDS, Cre01.g048050.t1.2, Cre13.g572500.t1.2, Cre13.g591400.t1.1_CDS, Cre13.g591400.t1.1, Cre13.g572500.t1.2_CDS